# beta-Alanine metabolism - Peribacillus sp. S4
KEGG pathway pers00410
Organism: Peribacillus sp. S4 (Prokaryotes > Bacteria > Bacilli > Peribacillus)
Projected from a reference pathway through KEGG orthologs, so not all of it need apply to this organism.
Only part of this genome's gene assignments is listed here.
Class: Metabolism > Metabolism of other amino acids

## Pyrimidine degradation, uracil => beta-alanine, thymine => 3-aminoisobutanoate (module M00046, partly present)
(1) Uracil <=> 5,6-Dihydrouracil. 5,6-Dihydrouracil + NAD+ <=> Uracil + NADH + H+ (R00977, EC 1.3.1.1). Catalysed by dihydropyrimidine dehydrogenase (NAD+) subunit PreA: preA (ACJ9PY_01085).
(2) 5,6-Dihydrouracil <=> 3-Ureidopropionate. 5,6-Dihydrouracil + H2O <=> 3-Ureidopropionate (R02269, EC 3.5.2.2). Catalysed by dihydropyrimidinase: hydA (ACJ9PY_01090).
(3) 3-Ureidopropionate <=> beta-Alanine. 3-Ureidopropionate + H2O <=> beta-Alanine + CO2 + Ammonia (R00905, EC 3.5.1.6). Catalysed by beta-ureidopropionase / N-carbamoyl-L-amino-acid hydrolase: ACJ9PY_12315.
(4) New starting compound: Thymine => (R)-5,6-Dihydrothymine. (R)-5,6-Dihydrothymine + NAD+ <=> Thymine + NADH + H+ (R11026, EC 1.3.1.1). Catalysed by dihydropyrimidine dehydrogenase (NAD+) subunit PreA: preA.
(5) (R)-5,6-Dihydrothymine => (R)-3-Ureidoisobutyrate. (R)-5,6-Dihydrothymine + H2O <=> (R)-3-Ureidoisobutyrate (R03055, EC 3.5.2.2). Catalysed by dihydropyrimidinase: hydA.
(6) (R)-3-Ureidoisobutyrate => (R)-3-Amino-2-methylpropanoate. (R)-3-Ureidoisobutyrate + H2O <=> (R)-3-Amino-2-methylpropanoate + CO2 + Ammonia (R04666, EC 3.5.1.6). Catalysed by beta-ureidopropionase / N-carbamoyl-L-amino-acid hydrolase: ACJ9PY_12315.

## Further reactions
* beta-Alanine => Pantothenate. ATP + (R)-Pantoate + beta-Alanine <=> AMP + Diphosphate + Pantothenate (R02473, EC 6.3.2.1). Catalysed by pantoate--beta-alanine ligase: panC (ACJ9PY_16425).
* L-Aspartate => beta-Alanine. L-Aspartate <=> beta-Alanine + CO2 (R00489, EC 4.1.1.11). Catalysed by aspartate 1-decarboxylase: panD (ACJ9PY_16420).
